Cardiolipin Biosynthesis CL(12:0/15:0/18:1(11Z)/25:0) (SMP0006099, PW006897)

Organism: Saccharomyces cerevisiae
Category: Metabolite Pathway / Metabolic

Summary:
The biosynthesis of cardiolipin (CL) begins in the endoplasmic reticulum. Glycerone phosphate interacts with an NADPH resulting in the release of NADP and glycerol 3-phosphate. Glycerol 3-phosphate reacts with glycerol-3-phosphate O-acyltransferase resulting in the release of 1-acyl-sn-glycerol 3-phosphate (lysophosphatidic acid or LysoPA). The resulting compound reacts with an acyl-CoA via lysophosphatidate acyltransferase, resulting in the release of a phosphatidic acid (PA or 1,2-diacyl-sn-glycerol 3-phosphate). Phosphatidic acid is transported to the mitochondrial outer membrane. Once in, it gets transported into the mitochondrial inner membrane. The phosphatidic acid reacts with cytidine triphosphate through a phosphatidate cytidyltransferase resulting in the release of a CDP-diacylglycerol (CDP-DG). The resulting compound reacts with a glycerol 3-phosphate through a CDP-diacylglycerol-glycerol-3-phosphate 3-phosphatidyltransferase resulting in the release of cytidine monophosphate and phosphatidylglycerophosphate (PGP). PGP reacts with phosphatidylglycerophosphatase GEP4 resulting in the release of phosphatidylglycerol (PG). PG reacts with a CDP-DG through a cardiolipin synthase resulting in the release of CL and cytidine monophosphate. Cardiolipin remodelling begins with the removal of an acyl chain to form 1-monolysocardiolipin (1-MLCL) via the lipase Cld1p. This is followed by the enzyme Taz1p transferring an acyl chain from a phospholipid (e.g. phosphatidylcholine) to reform cardiolipin.

Reactions:
1. Hydrogen Ion + Glycerone phosphate + NADPH => NADP + Glycerol 3-phosphate
2. (2E)-Hexadecenoyl-CoA + Glycerol 3-phosphate => Coenzyme A + 1-palmitoylglycerol 3-phosphate; enzyme: Glycerol-3-phosphate O-acyltransferase (GPT2, SCT1)
3. Palmityl-CoA + 1-palmitoylglycerol 3-phosphate => Coenzyme A + PA(12:0/15:0); enzyme: oleoyl-CoA: lysophosphatidate acyltransferase (LOA1, ALE1, TGL4, SLC1, TGL5)
4. Transport: PA(12:0/15:0) [Mitochondrial Outer Membrane] => PA(12:0/15:0) [Inner Membrane]; transporter: Ups1/Mdm35p heterodimer (UPS1, MDM35)
5. Transport: PA(12:0/15:0) [Endoplasmic Reticulum] => PA(12:0/15:0) [Mitochondrial Outer Membrane]; transporter: ERMES COMPLEX (MMM1, MDM12, MDM10, MDM34)
6. Cytidine triphosphate + Hydrogen Ion + PA(12:0/15:0) => CDP-DG(12:0/15:0) + Pyrophosphate; enzyme: Phosphatidate cytidylyltransferase (CDS1, TAM41); EC 2.7.7.41
7. CDP-DG(12:0/15:0) + Glycerol 3-phosphate => Cytidine monophosphate + PGP(16:0/16:0) + Hydrogen Ion; enzyme: CDP-diacylglycerol--glycerol-3-phosphate 3-phosphatidyltransferase (PGS1); EC 2.7.8.5
8. Water + PGP(16:0/16:0) => PG(16:0/16:0) + Phosphate; enzyme: Phosphatidylglycerophosphatase GEP4, mitochondrial (GEP4); EC 3.1.3.27
9. PG(16:0/16:0) + CDP-DG(18:1(11Z)/25:0) => Cytidine monophosphate + CL(12:0/15:0/18:1(11Z)/25:0) + Hydrogen Ion; enzyme: Cardiolipin synthase (CMP-forming) (CRD1); EC 2.7.8.41
10. CL(12:0/15:0/18:1(11Z)/25:0) => CL(12:0/15:0/18:1(11Z)/25:0) (the change is not specified)
11. CL(12:0/15:0/18:1(11Z)/25:0) => 1-MLCL(0:0/16:0/16:0/16:0); enzyme: lipase Cldp1 (CENPK1137D_3078)
12. 1-MLCL(0:0/16:0/16:0/16:0) => 2-MLCL(16:0/16:0/16:0/0:0)
13. 2-MLCL(16:0/16:0/16:0/0:0) => 2-MLCL(16:0/16:0/16:0/0:0) (the change is not specified)
14. 2-MLCL(16:0/16:0/16:0/0:0) => CL(12:0/15:0/18:1(11Z)/25:0); enzyme: transacylase Taz1p (CENPK1137D_1833)

Proteins:
Glycerol-3-phosphate O-acyltransferase 2 (GPT2, P36148); Glycerol-3-phosphate O-acyltransferase 1 (SCT1, P32784); acyl-CoA:lyso-phospholipid acyltransferase (ALE1, Q08548); Probable 1-acyl-sn-glycerol-3-phosphate acyltransferase (SLC1, P33333); Lipase 4 (TGL4, P36165); Lysophosphatidic acid:oleoyl-CoA acyltransferase 1 (LOA1, Q06508); Lipase 5 (TGL5, Q12043); CDP-diacylglycerol--glycerol-3-phosphate 3-phosphatidyltransferase (PGS1, P25578); Phosphatidate cytidylyltransferase, mitochondrial (TAM41, P53230); Phosphatidylglycerophosphatase GEP4, mitochondrial (GEP4, P38812); Protein UPS1, mitochondrial (UPS1, Q05776); Mitochondrial distribution and morphology protein 34 (MDM34, P53083); Phosphatidate cytidylyltransferase (CDS1, P38221); Mitochondrial distribution and morphology protein 35 (MDM35, O60200); Maintenance of mitochondrial morphology protein 1 (MMM1, P41800); Mitochondrial distribution and morphology protein 10 (MDM10, P18409); Mitochondrial distribution and morphology protein 12 (MDM12, Q92328); Cardiolipin synthase (CMP-forming) (CRD1, Q07560); lipase Cldp1 (CENPK1137D_3078, N1P9W4); transacylase Taz1p (CENPK1137D_1833, N1NWI7)

Metabolites:
(2E)-Hexadecenoyl-CoA; 1-MLCL(0:0/16:0/16:0/16:0); 1-palmitoylglycerol 3-phosphate; 2-MLCL(16:0/16:0/16:0/0:0); CDP-DG(12:0/15:0); CDP-DG(18:1(11Z)/25:0); CL(12:0/15:0/18:1(11Z)/25:0); Coenzyme A; Cytidine monophosphate; Cytidine triphosphate; Glycerol 3-phosphate; Glycerone phosphate; Hydrogen Ion; NADP; NADPH; PA(12:0/15:0); PG(16:0/16:0); PGP(16:0/16:0); Palmityl-CoA; Phosphate; Pyrophosphate; Water

References:
PMID 8196651, PMID 7961476, PMID 15210723, PMID 7476212, PMID 8789261, PMID 9169874, PMID 11544256, PMID 8196765, PMID 24374639, PMID 7608137, PMID 1332308, PMID 8972579, PMID 8203164